Starch and sucrose metabolism - Escherichia coli O145:H28 RM13516 (EHEC)
KEGG pathway ecoh00500
Organism: Escherichia coli O145:H28 RM13516 (EHEC) (Prokaryotes > Bacteria > Enterobacteria > Escherichia)
Genes are placed on KEGG's reference pathway by orthology. The organism may not use every step.
Class: Metabolism > Carbohydrate metabolism

Glycogen biosynthesis, glucose-1P => glycogen/starch (module M00854, complete in this genome):
Step 1: D-Glucose 1-phosphate => UDP-glucose. UTP + D-Glucose 1-phosphate <=> Diphosphate + UDP-glucose (R00289, EC 2.7.7.9). Catalysed by UTP--glucose-1-phosphate uridylyltransferase: galF (ECRM13516_2631), galU (ECRM13516_1563).
Step 2: UDP-glucose => Amylose. Reaction R00292. No gene is listed for this step.
Step 3: From the substrate of step 1: D-Glucose 1-phosphate => ADP-glucose. ATP + D-Glucose 1-phosphate <=> Diphosphate + ADP-glucose (R00948, EC 2.7.7.27). Catalysed by glucose-1-phosphate adenylyltransferase: glgC (ECRM13516_4179).
Step 4: ADP-glucose => Amylose. ADP-glucose + Amylose <=> ADP + Amylose (R02421, EC 2.4.1.21). Catalysed by starch synthase: glgA (ECRM13516_4178).
Step 5: Amylose <=> Starch (R02110, EC 2.4.1.18). Catalysed by 1,4-alpha-glucan branching enzyme: glgB (ECRM13516_4181).

Glycogen degradation, glycogen => glucose-6P (module M00855, complete in this genome):
Step 1: Starch => D-Glucose 1-phosphate. Starch + Orthophosphate <=> Amylose + D-Glucose 1-phosphate (R02111, EC 2.4.1.1). Catalysed by glycogen phosphorylase: malP (ECRM13516_4162), glgP (ECRM13516_4177); 4-alpha-glucanotransferase: malQ (ECRM13516_4161); glycogen debranching enzyme: glgX (ECRM13516_4180).
Step 2: D-Glucose 1-phosphate <=> D-Glucose 6-phosphate (R08639, EC 5.4.2.2). Catalysed by phosphoglucomutase: pgm (ECRM13516_0658).

Further reactions:
* D-Glucose => D-Glucose 6-phosphate. ATP + D-Glucose <=> ADP + D-Glucose 6-phosphate (R00299, EC 2.7.1.2). Catalysed by glucokinase: glk (ECRM13516_3075).
* alpha,alpha-Trehalose => D-Glucose. alpha,alpha-Trehalose + H2O <=> 2 D-Glucose (R00010, EC 3.2.1.28). Catalysed by alpha,alpha-trehalase: treA (ECRM13516_1517), treF (ECRM13516_4307).
* beta-D-Glucose 1-phosphate <=> D-Glucose 6-phosphate (R11310, EC 5.4.2.6). Catalysed by beta-phosphoglucomutase: ycjU (ECRM13516_1709).
* D-Glucose 6-phosphate <=> D-Fructose 6-phosphate (R00771, EC 5.3.1.9). Catalysed by glucose-6-phosphate isomerase: pgi (ECRM13516_4895).
* UDP-glucose + D-Glucose 6-phosphate => alpha,alpha'-Trehalose 6-phosphate. UDP-glucose + alpha-D-Glucose 6-phosphate <=> UDP + alpha,alpha'-Trehalose 6-phosphate (R02737, EC 2.4.1.15). Catalysed by trehalose 6-phosphate synthase: otsA (ECRM13516_2368).
* alpha,alpha'-Trehalose 6-phosphate => D-Glucose + D-Glucose 6-phosphate. H2O + alpha,alpha'-Trehalose 6-phosphate <=> D-Glucose + D-Glucose 6-phosphate (R00837, EC 3.2.1.122, 3.2.1.93). Catalysed by trehalose-6-phosphate hydrolase: treC (ECRM13516_5108); maltose-6'-phosphate glucosidase: ECRM13516_4535.
* alpha,alpha'-Trehalose 6-phosphate => alpha,alpha-Trehalose. alpha,alpha'-Trehalose 6-phosphate + H2O <=> alpha,alpha-Trehalose + Orthophosphate (R02778, EC 3.1.3.12). Catalysed by trehalose 6-phosphate phosphatase: otsB (ECRM13516_2369).
* alpha,alpha-Trehalose => alpha,alpha'-Trehalose 6-phosphate. alpha,alpha-Trehalose + Protein N(pi)-phospho-L-histidine <=> alpha,alpha'-Trehalose 6-phosphate + Protein histidine (R02780, EC 2.7.1.201). Catalysed by sugar PTS system EIIA component: crr (ECRM13516_3104); trehalose PTS system EIIBC or EIIBCA component: treB (ECRM13516_5107).
* Cellobiose => D-Glucose. Cellobiose + H2O <=> 2 D-Glucose (R00306, EC 3.2.1.21). Catalysed by beta-glucosidase: bglX (ECRM13516_2835).
* Cellobiose => 6-Phospho-beta-D-glucosyl-(1,4)-D-glucose. Protein N(pi)-phospho-L-histidine + Cellobiose <=> Protein histidine + 6-Phospho-beta-D-glucosyl-(1,4)-D-glucose (R11172, EC 2.7.1.205). Catalysed by cellobiose PTS system EIIA component: celC (ECRM13516_2138); cellobiose PTS system EIIB component: celA (ECRM13516_2140); cellobiose PTS system EIIC component: celB (ECRM13516_2139).
* 6-Phospho-beta-D-glucosyl-(1,4)-D-glucose => D-Glucose 6-phosphate + D-Glucose. 6-Phospho-beta-D-glucosyl-(1,4)-D-glucose + H2O <=> D-Glucose + D-Glucose 6-phosphate (R00839, EC 3.2.1.86). Catalysed by 6-phospho-beta-glucosidase: celF (ECRM13516_2136); 6-phospho-beta-glucosidase: bglA (ECRM13516_3621), ascB (ECRM13516_3429).
* Cellodextrin => Cellobiose + D-Glucose. Cellodextrin + (n-2) H2O <=> (n-2) D-Glucose + Cellobiose (R02887, EC 3.2.1.21). Catalysed by beta-glucosidase: bglX.
* Starch <=> Dextrin + Maltose (R02112, EC 3.2.1.1). Catalysed by alpha-amylase: malS (ECRM13516_4367), amyA (ECRM13516_2413).
* Maltose => D-Glucose. Maltose + H2O <=> 2 D-Glucose (R00028, EC 3.2.1.20). Catalysed by alpha-glucosidase: malZ (ECRM13516_0384).
* Maltose => Maltose 6'-phosphate. Protein N(pi)-phospho-L-histidine + Maltose <=> Protein histidine + Maltose 6'-phosphate (R04111, EC 2.7.1.208). Catalysed by alpha-glucoside PTS system EIICB component: ECRM13516_4536; sugar PTS system EIIA component: crr; maltose/glucose PTS system EIICB component: malX (ECRM13516_2015), ECRM13516_3905.
* Maltose 6'-phosphate => D-Glucose + D-Glucose 6-phosphate. H2O + Maltose 6'-phosphate <=> D-Glucose + D-Glucose 6-phosphate (R00838, EC 3.2.1.122). Catalysed by maltose-6'-phosphate glucosidase: ECRM13516_4535.
* Maltose => D-Glucose + Amylose. Amylose + n D-Glucose <=> n Maltose (R05196, EC 2.4.1.25). Catalysed by 4-alpha-glucanotransferase: malQ.
* Maltodextrin => Maltose. Maltodextrin + H2O <=> Maltose (R11262, EC 3.2.1.1). Catalysed by alpha-amylase: malS, amyA.
* Sucrose => D-Glucose + D-Fructose. Sucrose + H2O <=> D-Fructose + D-Glucose (R00801, EC 3.2.1.20). Catalysed by alpha-glucosidase: malZ.
* D-Fructose => D-Fructose 6-phosphate. ATP + D-Fructose <=> ADP + D-Fructose 6-phosphate (R00760, EC 2.7.1.4). Catalysed by fructokinase: yajF (ECRM13516_0373).
* UDP-glucose => Cellulose. UDP-glucose + Cellulose <=> UDP + Cellulose (R02889, EC 2.4.1.12). Catalysed by cellulose synthase (UDP-forming): bcsA (ECRM13516_4322).
* beta-D-Glucoside => D-Glucose. beta-D-Glucoside + H2O <=> D-Glucose + ROH (R03527, EC 3.2.1.21). Catalysed by beta-glucosidase: bglX.

Modules complete in this genome:
* Glycogen degradation, glycogen => glucose-6P (M00855)
* Glycogen biosynthesis, glucose-1P => glycogen/starch (M00854)
